Glycolysis / Gluconeogenesis in Brachyspira pilosicoli B2904
Subsystem of Path2Models BMID000000142415, a genome-scale metabolic model of Brachyspira pilosicoli B2904. It holds 40 reactions and 34 genes.
The model assigns no subsystems; reactions are grouped by the KEGG pathway of their KEGG reaction, so a group may be only a fragment of its pathway. Arrows are two-way because the pipeline did not curate directions.

- D-fructofuranose 1,6-bisphosphate(4-) ⇌ D-glyceraldehyde 3-phosphate + glycerone phosphate in the intracellular. D-fructose-1,6-bisphosphate D-glyceraldehyde-3-phosphate-lyase (glycerone-phosphate-forming) (EC 4.1.2.13), encoded by B2904_orf2361 or B2904_orf262.
- H(+) + NADH(2-) + 3-phosphonato-D-glyceroyl phosphate(4-) ⇌ D-glyceraldehyde 3-phosphate + NAD(+) + phosphate in the intracellular. D-glyceraldehyde-3-phosphate:NAD+ oxidoreductase (phosphorylating) (EC 1.2.1.12, 1.2.1.13, 1.2.1.59), encoded by B2904_orf988.
- glycerone phosphate ⇌ D-glyceraldehyde 3-phosphate in the intracellular. D-glyceraldehyde-3-phosphate aldose-ketose-isomerase (EC 5.3.1.1), encoded by B2904_orf2027.
- H(+) + 3-phosphonato-D-glyceroyl phosphate(4-) + NADPH ⇌ NADP(+) + D-glyceraldehyde 3-phosphate + phosphate in the intracellular. D-glyceraldehyde-3-phosphate:NADP+ oxidoreductase (phosphorylating) (EC 1.2.1.13, 1.2.1.59), encoded by B2904_orf988.
- H(+) + NADPH + acetaldehyde ⇌ ethanol + NADP(+) in the intracellular. Ethanol:NADP+ oxidoreductase (EC 1.1.1.1, 1.1.1.184, 1.1.1.191, 1.1.1.2, 1.1.1.21, 1.1.1.215, 1.1.1.263, 1.1.1.265, 1.1.1.283, 1.1.1.71, 1.1.1.72, 1.1.1.79, 1.1.1.91), encoded by B2904_orf2245 or B2904_orf284.
- H(+) + NADH(2-) + acetaldehyde ⇌ ethanol + NAD(+) in the intracellular. ethanol:NAD+ oxidoreductase (EC 1.1.1.1, 1.1.1.6, 1.1.1.71, 1.1.1.78), encoded by B2904_orf2245 or B2904_orf284.
- 2 H(+) + 2 ferrocytochrome c + acetaldehyde ⇌ 2 ferricytochrome c + ethanol in the intracellular. ethanol:cytochrome c oxidoreductase (EC 1.1.2.8), encoded by B2904_orf2245 or B2904_orf284.
- 2 H(+) + 2 a reduced cytochrome cL + acetaldehyde ⇌ ethanol + 2 Cytochrome cL in the intracellular. ethanol:cytochrome c oxidoreductase (EC 1.1.2.7), encoded by B2904_orf2245 or B2904_orf284.
- H(+) + NADH(2-) + pyruvate ⇌ (S)-lactate + NAD(+) in the intracellular. (S)-Lactate:NAD+ oxidoreductase (EC 1.1.1.27), encoded by B2904_orf1170.
- H(+) + NADH(2-) + Enzyme N6-(lipoyl)lysine ⇌ dihydrolipoylprotein + NAD(+) in the intracellular. enzyme N6-(dihydrolipoyl)lysine:NAD+ oxidoreductase (EC 1.8.1.4), encoded by B2904_orf2454 or B2904_orf2455 or B2904_orf2456 or B2904_orf2457 or B2904_orf428 or B2904_orf429.
- dihydrolipoylprotein + acetyl-CoA(4-) ⇌ CoA + [Dihydrolipoyllysine-residue acetyltransferase] S-acetyldihydrolipoyllysine in the intracellular. acetyl-CoA:enzyme N6-(dihydrolipoyl)lysine S-acetyltransferase (EC 2.3.1.12), encoded by B2904_orf428 or B2904_orf429.
- H(+) + [Dihydrolipoyllysine-residue acetyltransferase] S-acetyldihydrolipoyllysine + Thiamine diphosphate ⇌ 2-Hydroxyethyl-ThPP + Enzyme N6-(lipoyl)lysine in the intracellular. R03270 (EC 1.2.4.1), encoded by B2904_orf428 or B2904_orf429.
- H(+) + H(+) + pyruvate + Thiamine diphosphate ⇌ CO(2) + 2-Hydroxyethyl-ThPP in the intracellular. pyruvate:thiamin diphosphate acetaldehydetransferase (decarboxylating) (EC 1.2.4.1, 2.2.1.6, 4.1.1.1), encoded by B2904_orf1486 or B2904_orf1487 or B2904_orf428 or B2904_orf429.
- H(+) + oxaloacetate + GTP ⇌ CO(2) + GDP(2-) + phosphoenolpyruvate in the intracellular. GTP:oxaloacetate carboxy-lyase (adding GTP;phosphoenolpyruvate-forming) (EC 4.1.1.32), encoded by B2904_orf1815.
- H(+) + CO(2) + phosphoenolpyruvate + IDP ⇌ ITP(3-) + oxaloacetate in the intracellular. ITP:oxaloacetate carboxy-lyase (adding ITP; phosphoenolpyruvate-forming) (EC 4.1.1.32, 4.1.1.49), encoded by B2904_orf1815.
- CO(2) + ADP + phosphoenolpyruvate ⇌ ATP + oxaloacetate in the intracellular. ATP:oxaloacetate carboxy-lyase (transphosphorylating;phosphoenolpyruvate-forming) (EC 4.1.1.49), encoded by B2904_orf1815.
- H(+) + CO(2) + reduced ferredoxin + acetyl-CoA(4-) ⇌ CoA + oxidized ferredoxin + pyruvate in the intracellular. pyruvate:ferredoxin 2-oxidoreductase (CoA-acetylating) (EC 1.2.7.-, 1.2.7.1), encoded by B2904_orf428 or B2904_orf429.
- pyruvate + ATP ⇌ H(+) + ADP + phosphoenolpyruvate in the intracellular. ATP:pyruvate 2-O-phosphotransferase (EC 2.7.1.40), encoded by B2904_orf837.
- H2O + phosphoenolpyruvate ⇌ 2-phospho-D-glycerate in the intracellular. 2-phospho-D-glycerate hydro-lyase (phosphoenolpyruvate-forming) (EC 4.2.1.11), encoded by B2904_orf2242.
- 3-phospho-D-glycerate ⇌ 2-phospho-D-glycerate in the intracellular. 2-Phospho-D-glycerate 2,3-phosphomutase (EC 5.4.2.1, 5.4.2.4), encoded by B2904_orf376.
- H(+) + D-fructofuranose 1,6-bisphosphate(4-) + ADP ⇌ ATP + beta-D-fructofuranose 6-phosphate(2-) in the intracellular. ATP:D-fructose-6-phosphate 1-phosphotransferase (EC 2.7.1.11), encoded by B2904_orf467 or B2904_orf497.
- H2O + D-fructofuranose 1,6-bisphosphate(4-) ⇌ beta-D-fructofuranose 6-phosphate(2-) + phosphate in the intracellular. D-Fructose-1,6-bisphosphate 1-phosphohydrolase (EC 3.1.3.11), encoded by B2904_orf497 or B2904_orf467.
- beta-D-fructofuranose 6-phosphate(2-) ⇌ alpha-D-glucose 6-phosphate(2-) in the intracellular. alpha-D-Glucose 6-phosphate ketol-isomerase (EC 5.3.1.9), encoded by B2904_orf1844.
- 2 H(+) + alpha-D-glucose 6-phosphate(2-) + Protein histidine ⇌ D-glucopyranose + Protein N(pi)-phospho-L-histidine in the intracellular. Protein-N(pai)-phosphohistidine:sugar N(pai)-phosphotransferase (EC 2.7.1.69), encoded by B2904_orf1687 or B2904_orf859.
- 2 H(+) + arbutin 6-phosphate + Protein histidine ⇌ hydroquinone O-beta-D-glucopyranoside + Protein N(pi)-phospho-L-histidine in the intracellular. Protein-N(pai)-phosphohistidine:sugar N(pai)-phosphotransferase (EC 2.7.1.69), encoded by B2904_orf1558.
- alpha-D-glucose 6-phosphate(2-) ⇌ alpha-D-glucose 1-phosphate(2-) in the intracellular. alpha-D-Glucose 1-phosphate 1,6-phosphomutase (EC 5.4.2.10, 5.4.2.2, 5.4.2.5, 5.4.2.6, 5.4.2.8), encoded by B2904_orf2626.
- alpha-D-glucose 6-phosphate(2-) ⇌ beta-D-glucose 6-phosphate(2-) in the intracellular. alpha-D-Glucose 6-phosphate ketol-isomerase (EC 5.1.3.15, 5.3.1.9), encoded by B2904_orf1844.
- beta-D-fructofuranose 6-phosphate(2-) ⇌ beta-D-glucose 6-phosphate(2-) in the intracellular. D-glucose-6-phosphate aldose-ketose-isomerase (EC 5.3.1.9), encoded by B2904_orf1844.
- H(+) + beta-D-glucose 6-phosphate(2-) + ADP ⇌ beta-D-glucose + ATP in the intracellular. ATP:beta-D-glucose 6-phosphotransferase (EC 2.7.1.1, 2.7.1.2), encoded by B2904_orf2275.
- beta-D-glucose ⇌ alpha-D-glucose in the intracellular. D-glucose 1-epimerase (EC 5.1.3.3), encoded by B2904_orf1870 or B2904_orf2044.
- H(+) + alpha-D-glucose 6-phosphate(2-) + ADP ⇌ ATP + alpha-D-glucose in the intracellular. ATP:alpha-D-glucose 6-phosphotransferase (EC 2.7.1.1, 2.7.1.2), encoded by B2904_orf2275.
- H2O + alpha-D-glucose 6-phosphate(2-) ⇌ phosphate + alpha-D-glucose in the intracellular. alpha-D-Glucose 6-phosphate phosphohydrolase (EC 3.1.3.9), encoded by B2904_orf2275.
- an oligophosphate + alpha-D-glucose ⇌ an oligophosphate + alpha-D-glucose 6-phosphate(2-) in the intracellular. Polyphosphate:D-glucose 6-phosphotransferase (EC 2.7.1.63), encoded by B2904_orf2275.
- beta-D-glucose + an oligophosphate ⇌ an oligophosphate + beta-D-glucose 6-phosphate(2-) in the intracellular. Polyphosphate:D-glucose 6-phosphotransferase (EC 2.7.1.63), encoded by B2904_orf2275.
- H2O + arbutin 6-phosphate ⇌ hydroquinone + beta-D-glucose 6-phosphate(2-) in the intracellular. Arbutin 6-phosphate glucohydrolase (EC 3.2.1.86), encoded by B2904_orf2336 or B2904_orf2337 or B2904_orf2508 or B2904_orf318.
- H2O + salicin-6-phosphate ⇌ salicyl alcohol + beta-D-glucose 6-phosphate(2-) in the intracellular. Salicin 6-phosphate glucohydrolase (EC 3.2.1.86), encoded by B2904_orf2336 or B2904_orf2337 or B2904_orf2508 or B2904_orf318.
- H(+) + AMP + beta-D-glucose 6-phosphate(2-) ⇌ beta-D-glucose + ADP in the intracellular. ADP:D-glucose 6-phosphotransferase (EC 2.7.1.147), encoded by B2904_orf2275.
- H(+) + AMP + alpha-D-glucose 6-phosphate(2-) ⇌ ADP + alpha-D-glucose in the intracellular. ADP:D-glucose 6-phosphotransferase (EC 2.7.1.147), encoded by B2904_orf2275.
- H(+) + AMP + D-fructofuranose 1,6-bisphosphate(4-) ⇌ ADP + beta-D-fructofuranose 6-phosphate(2-) in the intracellular. ADP:D-fructose-6-phosphate 1-phosphotransferase (EC 2.7.1.146), encoded by B2904_orf467 or B2904_orf497.
- 3-phosphonato-D-glyceroyl phosphate(4-) + ADP ⇌ 3-phospho-D-glycerate + ATP in the intracellular. ATP:3-phospho-D-glycerate 1-phosphotransferase (EC 2.7.2.3), encoded by B2904_orf987.